MAG4 (Sahak212/metabolic_models): adenosine deoxyribonucleotides de novo biosynthesis II
Organism: an organism or community that the file does not name
17 reactions and 2 genes.

- ATP + 2'-Deoxy-5-hydroxymethylcytidine-5'-diphosphate <=> ADP + 2'-Deoxy-5-hydroxymethylcytidine-5'-triphosphate in the cytosol. ATP:2'-deoxy-5-hydroxymethylcytidine-5'-diphosphate phosphotransferase (EC 2.7.4.6), encoded by contig_2_976950_977396. KEGG R00139; MetaNetX MNXR106405.
- ATP + UDP <=> ADP + UTP in the cytosol. ATP:UDP phosphotransferase (EC 2.7.4.6), encoded by contig_2_976950_977396. KEGG R00156; MetaNetX MNXR101935.
- ATP + GDP <=> ADP + GTP in the cytosol. ATP:GDP phosphotransferase (EC 2.7.4.6), encoded by contig_2_976950_977396. KEGG R00330; MetaNetX MNXR96119.
- ATP + NDP <=> ADP + NTP in the cytosol. ATP:nucleoside-diphosphate phosphotransferase (EC 2.7.4.6), encoded by contig_2_976950_977396. KEGG R00331; MetaNetX MNXR106478.
- ATP + CDP <=> ADP + CTP in the cytosol. ATP:CDP phosphotransferase (EC 2.7.4.6), encoded by contig_2_976950_977396. KEGG R00570; MetaNetX MNXR101936.
- ATP + IDP <=> ADP + ITP in the cytosol. ATP:IDP phosphotransferase (EC 2.7.4.6), encoded by contig_2_976950_977396. KEGG R00722; MetaNetX MNXR101941.
- ATP + dTDP <=> ADP + TTP in the cytosol. ATP:dTDP phosphotransferase (EC 2.7.4.6), encoded by contig_2_976950_977396. KEGG R02093; MetaNetX MNXR101937.
- ATP + dIDP <=> ADP + dITP in the cytosol. ATP:dIDP phosphotransferase (EC 2.7.4.6), encoded by contig_2_976950_977396. KEGG R03530; MetaNetX MNXR101934.
- ATP + dADP <=> ADP + dATP in the cytosol. ATP:dADP phosphotransferase (EC 2.7.4.6), encoded by contig_2_976950_977396. KEGG R01137; MetaNetX MNXR101940.
- ATP + dGDP <=> ADP + dGTP in the cytosol. ATP:dGDP phosphotransferase (EC 2.7.4.6), encoded by contig_2_976950_977396. KEGG R01857; MetaNetX MNXR96118.
- ATP + dCDP <=> ADP + dCTP in the cytosol. ATP:dCDP phosphotransferase (EC 2.7.4.6), encoded by contig_2_976950_977396. KEGG R02326; MetaNetX MNXR101939.
- ATP + dUDP <=> ADP + dUTP in the cytosol. ATP:dUDP phosphotransferase (EC 2.7.4.6), encoded by contig_2_976950_977396. KEGG R02331; MetaNetX MNXR101938.
- ADP + trdrd => H2O + dADP + trdox in the cytosol. 2'-Deoxyadenosine 5'-diphosphate:oxidized-thioredoxin 2'-oxidoreductase (EC 1.17.4.1), encoded by contig_4_341213_338457. KEGG R02017; MetaNetX MNXR104060.
- H2O + trdox + 2'-Deoxyribonucleoside diphosphate <=> trdrd + Ribonucleoside diphosphate in the cytosol. 2'-Deoxyribonucleoside diphosphate:oxidized-thioredoxin 2'-oxidoreductase (EC 1.17.4.1), encoded by contig_4_341213_338457. KEGG R04294; MetaNetX MNXR108790.
- GDP + trdrd => H2O + dGDP + trdox in the cytosol. 2'-Deoxyguanosine 5'-diphosphate:oxidized-thioredoxin 2'-oxidoreductase (EC 1.17.4.1), encoded by contig_4_341213_338457. KEGG R02019; MetaNetX MNXR104062.
- UDP + trdrd => H2O + dUDP + trdox in the cytosol. 2'-Deoxyuridine 5'-diphosphate:oxidized-thioredoxin 2'-oxidoreductase (EC 1.17.4.1), encoded by contig_4_341213_338457. KEGG R02018; MetaNetX MNXR104066.
- CDP + trdrd => H2O + dCDP + trdox in the cytosol. 2'-Deoxycytidine diphosphate:oxidized-thioredoxin 2'-oxidoreductase (EC 1.17.4.1), encoded by contig_4_341213_338457. KEGG R02024; MetaNetX MNXR104064.

Genes: contig_2_976950_977396, contig_4_341213_338457